Clostridium_pasteurianum_BC1_SEED_model (Waschina/gapseqEval): Arginine and proline metabolism
Organism: Clostridium pasteurianum BC1
21 reactions and 17 genes.
The model file names no subsystems; reactions are grouped by the subsystem or pathway that their identifiers have in BiGG, VMH, KEGG or MetaCyc, so a group may be only a fragment of its pathway.

1. ATP:L-glutamate 5-phosphotransferase, EC 2.7.2.11
   ATP + L-Glutamate <-> ADP + L-Glutamyl 5-phosphate  (cytosol_0)
   Genes: fig|86416.3.peg.4615

2. L glutamate 5 semialdehyde NADP plus 5 oxidoreductase phosphorylating, EC 1.2.1.41
   NADPH + H+ + L-Glutamyl 5-phosphate -> NADP + Phosphate + L-Glutamate5-semialdehyde  (cytosol_0)
   Genes: fig|86416.3.peg.4616

3. L-glutamate 5-semialdehyde dehydratase (spontaneous)
   L-Glutamate5-semialdehyde -> H2O + H+ + 1-Pyrroline-5-carboxylate  (cytosol_0)
   Genes: unknown gene

4. L-Proline:NADP+ 5-oxidoreductase, EC 1.5.1.2
   NADP + L-Proline <-> NADPH + 2 H+ + 1-Pyrroline-5-carboxylate  (cytosol_0)
   Genes: fig|86416.3.peg.4614

5. L-Proline:NAD+ 5-oxidoreductase, EC 1.5.1.2
   NAD + L-Proline <-> NADH + 2 H+ + 1-Pyrroline-5-carboxylate  (cytosol_0)
   Genes: fig|86416.3.peg.4614

6. L-Ornithine:2-oxo-acid aminotransferase, EC 2.6.1.13
   L-Glutamate + L-Glutamate5-semialdehyde -> 2-Oxoglutarate + Ornithine  (cytosol_0)
   Genes: unknown gene

7. N2-Acetyl-L-ornithine:L-glutamate N-acetyltransferase, EC 2.3.1.35
   L-Glutamate + N-Acetylornithine <-> Ornithine + N-Acetyl-L-glutamate  (cytosol_0)
   Genes: fig|86416.3.peg.3108

8. L ornithine carboxy lyase putrescine forming, EC 4.1.1.17
   Ornithine + H+ -> CO2 + Putrescine  (cytosol_0)
   Genes: fig|86416.3.peg.1182

9. L Arginine 4 aminobutanoate amidinotransferase, EC 2.1.4.1
   L-Arginine + GABA <-> Ornithine + 4-Guanidinobutanoate  (cytosol_0)
   Genes: fig|86416.3.peg.4241 or fig|86416.3.peg.582

10. Carbamoyl-phosphate:L-ornithine carbamoyltransferase, EC 2.1.3.3
   Ornithine + Carbamoylphosphate -> Phosphate + H+ + Citrulline  (cytosol_0)
   Genes: fig|86416.3.peg.188

11. Acetyl-CoA:L-glutamate N-acetyltransferase, EC 2.3.1.1
   Acetyl-CoA + L-Glutamate -> CoA + H+ + N-Acetyl-L-glutamate  (cytosol_0)
   Genes: fig|86416.3.peg.3108

12. Creatinine iminohydrolase, EC 3.5.4.1, 3.5.4.21
   H2O + H+ + Creatinine <-> NH3 + N-Methylhydantoin  (cytosol_0)
   Genes: fig|86416.3.peg.190

13. 1-Pyrroline-4-hydroxy-2-carboxylate aminohydrolase (decyclizing), EC 3.5.4.22
   NH3 + 2,5-Dioxopentanoate -> H2O + H+ + 1-Pyrroline-4-hydroxy-2-carboxylate  (cytosol_0)
   Genes: fig|86416.3.peg.192

14. gamma-glutamyl-gamma aminobutyric acid dehydrogenase, EC 1.2.1.-
   H2O + NADP + gamma-glutamyl-gamma-butyraldehyde -> NADPH + 2 H+ + gamma-Glutamyl-GABA  (cytosol_0)
   Genes: fig|86416.3.peg.4715

15. L arginine carboxy lyase agmatine forming, EC 4.1.1.19
   L-Arginine + H+ -> CO2 + Agmatine  (cytosol_0)
   Genes: fig|86416.3.peg.3043

16. L-Arginine amidinohydrolase, EC 3.5.3.1
   H2O + L-Arginine -> Ornithine + Urea  (cytosol_0)
   Genes: fig|86416.3.peg.1649

17. carbamoyl-phosphate:N2-acetyl-L-ornithine carbamoyltransferase, EC 2.1.3.9
   Carbamoylphosphate + N-Acetylornithine -> Phosphate + H+ + N-Acetyl-L-citrulline  (cytosol_0)
   Genes: fig|86416.3.peg.4407

18. 4-Aminobutyraldehyde:NAD+ oxidoreductase, EC 1.2.1.3
   H2O + NADP + 4-Aminobutanal -> NADPH + 2 H+ + GABA  (cytosol_0)
   Genes: fig|86416.3.peg.2114

19. 4-aminobutanal:NAD+ 1-oxidoreductase, EC 1.2.1.-, 1.2.1.19, 1.2.1.3
   H2O + NAD + 4-Aminobutanal -> NADH + 2 H+ + GABA  (cytosol_0)
   Genes: fig|86416.3.peg.2114 or fig|86416.3.peg.4715

20. rxn05126, EC 1.2.1.-
   H2O + NAD + gamma-glutamyl-gamma-butyraldehyde -> NADH + 2 H+ + gamma-Glutamyl-GABA  (cytosol_0)
   Genes: fig|86416.3.peg.4715

21. N acetyl L glutamate 5 semialdehyde NADP plus 5 oxidoreductase phosphrylating, EC 1.2.1.38
   NADPH + H+ + n-acetylglutamyl-phosphate -> NADP + Phosphate + 2-Acetamido-5-oxopentanoate  (cytosol_0)
   Genes: fig|86416.3.peg.511 or fig|86416.3.peg.3107

Genes: fig|86416.3.peg.4615, fig|86416.3.peg.3108, fig|86416.3.peg.190, fig|86416.3.peg.1182, fig|86416.3.peg.192, fig|86416.3.peg.4715, fig|86416.3.peg.3043, fig|86416.3.peg.1649, fig|86416.3.peg.4614, fig|86416.3.peg.4407, fig|86416.3.peg.4241, fig|86416.3.peg.582, fig|86416.3.peg.2114, fig|86416.3.peg.4616, fig|86416.3.peg.511, fig|86416.3.peg.3107, fig|86416.3.peg.188